One subsystem of Sinorhizobium meliloti 1021 SEED model (ModelSEED/ProjectNotebooks), a genome-scale metabolic model of Sinorhizobium meliloti 1021: 4 reactions and 5 genes.

1. L-Arginine carboxy-lyase, EC 4.1.1.19
   L-Arginine + H+ → CO2 + Agmatine  (cytosol)
   Genes: peg.361

2. Agmatine amidinohydrolase, EC 3.5.3.11
   H2O + Agmatine ⇌ Urea + Putrescine  (cytosol)
   Genes: (peg.2535) or (peg.3795)

3. L-Ornithine carboxy-lyase, EC 4.1.1.17
   Ornithine + H+ → CO2 + Putrescine  (cytosol)
   Genes: (peg.360) or (peg.361)

4. Methylthioadenosine methylthioribohydrolase, EC 3.2.2.9
   H2O + 5-Methylthioadenosine ⇌ Adenine + 5-Methylthio-D-ribose  (cytosol)
   Genes: peg.1609

Subsystem: Polyamine Metabolism